Pathway: Naphthalene degradation - Shewanella baltica OS223
KEGG pathway sbp00626
Organism: Shewanella baltica OS223 (Prokaryotes > Bacteria > other Gammaproteobacteria > Shewanella)
Genes are placed on KEGG's reference pathway by orthology. The organism may not use every step.
Class: Metabolism > Xenobiotics biodegradation and metabolism

[Reactions]
1-Hydroxymethylnaphthalene => 1-Naphthaldehyde. 1-Hydroxymethylnaphthalene + NAD+ <=> 1-Naphthaldehyde + NADH + H+ (R06917, EC 1.1.1.1). Catalysed by S-(hydroxymethyl)glutathione dehydrogenase / alcohol dehydrogenase: Sbal223_1940; acetaldehyde dehydrogenase / alcohol dehydrogenase: Sbal223_2371; alcohol dehydrogenase: Sbal223_3038.
(2-Naphthyl)methanol => 2-Naphthaldehyde. (2-Naphthyl)methanol + NAD+ <=> 2-Naphthaldehyde + NADH + H+ (R06927, EC 1.1.1.1). Catalysed by S-(hydroxymethyl)glutathione dehydrogenase / alcohol dehydrogenase: Sbal223_1940; acetaldehyde dehydrogenase / alcohol dehydrogenase: Sbal223_2371; alcohol dehydrogenase: Sbal223_3038.
